Alanine and aspartate metabolism in an organism or community that the file does not name
Subsystem of Vibrionaceae_NWS_MAG_00017_testmultiplegenomes (TheMEMOLab/SalmonMicrobialGenomeAtlas_SMGA), a genome-scale metabolic model of an organism or community that the file does not name. It holds 9 reactions and 12 genes.

1. Alanine glyoxylate aminotransferase (irreversible), EC 2.6.1.44
   L-alanine + glyoxylate => Glycine + Pyruvate  (cytosol)
   Genes: Vibrionaceae_NWS_MAG_00017__testmultiplegenomes.RAST.CDS.1797

2. Alanine Racemase, EC 5.1.1.1
   L-alanine <=> D-alanine  (cytosol)
   Genes: Vibrionaceae_NWS_MAG_00017__testmultiplegenomes.RAST.CDS.2806 or Vibrionaceae_NWS_MAG_00017__testmultiplegenomes.RAST.CDS.2805

3. D-alanine--D-alanine ligase (EC 6.3.2.4)
   2 D-alanine + ATP => ADP + D-Alanyl-D-alanine + H+ + phosphate  (cytosol)
   Genes: Vibrionaceae_NWS_MAG_00017__testmultiplegenomes.RAST.CDS.2796

4. Argininosuccinate Lyase, EC 4.3.2.1
   N(omega)-(L-Arginino)succinate <=> L-arginine + Fumarate  (cytosol)
   Genes: Vibrionaceae_NWS_MAG_00017__testmultiplegenomes.RAST.CDS.1216

5. Argininosuccinate Synthase, EC 6.3.4.5
   L-aspartate + ATP + L-citrulline => AMP + N(omega)-(L-Arginino)succinate + H+ + Diphosphate  (cytosol)
   Genes: Vibrionaceae_NWS_MAG_00017__testmultiplegenomes.RAST.CDS.1215

6. Asparagine Synthase (Glutamine-Hydrolysing), EC 6.3.5.4
   L-aspartate + ATP + L-glutamine + H2O => AMP + L-asparagine + L-glutamate + H+ + Diphosphate  (cytosol)
   Genes: Vibrionaceae_NWS_MAG_00017__testmultiplegenomes.RAST.CDS.3142 or Vibrionaceae_NWS_MAG_00017__testmultiplegenomes.RAST.CDS.535

7. L-Asparagine Amidohydrolase / Cyanoamino Acid Metabolism / Nitrogen Metabolism Ec:3.5.1.1 Ec:3.5.1.38
   L-asparagine + H2O => L-aspartate + Ammonium  (cytosol)
   Genes: Vibrionaceae_NWS_MAG_00017__testmultiplegenomes.RAST.CDS.1826

8. L-aspartase, EC 4.3.1.1
   L-aspartate => Fumarate + Ammonium  (cytosol)
   Genes: Vibrionaceae_NWS_MAG_00017__testmultiplegenomes.RAST.CDS.1740

9. Aspartate Transaminase, EC 2.6.1.1
   2-Oxoglutarate + L-aspartate <=> L-glutamate + Oxaloacetate  (cytosol)
   Genes: Vibrionaceae_NWS_MAG_00017__testmultiplegenomes.RAST.CDS.2872 or Vibrionaceae_NWS_MAG_00017__testmultiplegenomes.RAST.CDS.2784

Genes: Vibrionaceae_NWS_MAG_00017__testmultiplegenomes.RAST.CDS.1797, Vibrionaceae_NWS_MAG_00017__testmultiplegenomes.RAST.CDS.2796, Vibrionaceae_NWS_MAG_00017__testmultiplegenomes.RAST.CDS.2806, Vibrionaceae_NWS_MAG_00017__testmultiplegenomes.RAST.CDS.2805, Vibrionaceae_NWS_MAG_00017__testmultiplegenomes.RAST.CDS.1216, Vibrionaceae_NWS_MAG_00017__testmultiplegenomes.RAST.CDS.1215, Vibrionaceae_NWS_MAG_00017__testmultiplegenomes.RAST.CDS.3142, Vibrionaceae_NWS_MAG_00017__testmultiplegenomes.RAST.CDS.535, Vibrionaceae_NWS_MAG_00017__testmultiplegenomes.RAST.CDS.1740, Vibrionaceae_NWS_MAG_00017__testmultiplegenomes.RAST.CDS.2872, Vibrionaceae_NWS_MAG_00017__testmultiplegenomes.RAST.CDS.2784, Vibrionaceae_NWS_MAG_00017__testmultiplegenomes.RAST.CDS.1826